The Consensus Genome-Scale Metabolic Model of Yeast (hongzhonglu/digital_cell_course): Tyrosine metabolism
Organism: Saccharomyces cerevisiae S288C
10 reactions and 7 genes.

1. aldehyde dehydrogenase (tryptophol, NAD) (r_0186), EC 1.1.1.-, 1.1.1.1, 1.1.1.284
   H+ + indol-3-ylacetaldehyde + NADH => NAD + tryptophol  (cytoplasm)
   Genes: ADH5 [YBR145W] or SFA1 [YDL168W] or ADH1 [YOL086C]
   Evidence: PMID 12702265

2. aldehyde dehydrogenase (tryptophol, NAD) (r_0187), EC 1.1.1.1
   H+ + indol-3-ylacetaldehyde + NADH => NAD + tryptophol  (mitochondrion)
   Genes: ADH4 [YGL256W] or ADH3 [YMR083W]
   Evidence: PMID 12499363

3. formaldehyde dehydrogenase (r_0443), EC 1.1.1.-, 1.1.1.1, 1.1.1.284
   formaldehyde + glutathione + NAD => H+ + NADH + S-formylglutathione  (cytoplasm)
   Genes: SFA1 [YDL168W]

4. tyrosine transaminase (r_1063), EC 2.6.1.39, 2.6.1.57
   3-(4-hydroxyphenyl)pyruvate + L-glutamate <=> 2-oxoglutarate + L-tyrosine  (cytoplasm)
   Genes: ARO8 [YGL202W]
   Evidence: PMID 9491082, 9491083

5. tyrosine transaminase (r_1065), EC 2.6.1.1
   3-(4-hydroxyphenyl)pyruvate + L-glutamate => 2-oxoglutarate + L-tyrosine  (peroxisome)
   Genes: AAT2 [YLR027C]

6. acid phosphatase / phosphotransferase (r_4368)
   H2O + O(4)-phospho-L-tyrosine => L-tyrosine + phosphate  (cytoplasm)
   Note: added after the Biolog update (PR #149); rhea:30863;O(4)-phospho-L-tyrosine_P Source

7. 4-Hydroxyphenylpyruvate:oxygen oxidoreductase (hydroxylating,decarboxylating) (r_4485), EC 1.13.11.27
   3-(4-hydroxyphenyl)pyruvate + oxygen => CO2 + homogentisate  (cytoplasm)
   Note: added after the Biolog update (PR #149); rhea:16189;L-tyrosine_N Source

8. Homogentisate:oxygen 1,2-oxidoreductase (decyclizing) (r_4486), EC 1.13.11.5
   oxygen + homogentisate => H+ + 4-maleylacetoacetate  (cytoplasm)
   Note: added after the Biolog update (PR #149); rhea:15449;L-tyrosine_N Source

9. 4-Maleylacetoacetate cis-trans-isomerase (r_4487), EC 5.2.1.2
   4-maleylacetoacetate => 4-fumarylacetoacetate  (cytoplasm)
   Note: added after the Biolog update (PR #149); rhea:14817;L-tyrosine_N Source

10. 4-fumarylacetoacetate fumarylhydrolase (r_4488), EC 3.7.1.2
   H2O + 4-fumarylacetoacetate => fumarate + H+ + acetoacetate  (cytoplasm)
   Note: added after the Biolog update (PR #149); rhea:10244;L-tyrosine_N Source

Genes: ADH5, SFA1, ADH1, ADH4, ADH3, ARO8, AAT2